Cardiolipin Biosynthesis CL(14:0/i-17:0/i-20:0/i-21:0) (SMP0203960)

Organism: Homo sapiens
Category: Metabolite Pathway / Metabolic

Summary:
Cardiolipin (CL) is an important component of the inner mitochondrial membrane where it constitutes about 20% of the total lipid composition. It is essential for the optimal function of numerous enzymes that are involved in mitochondrial energy metabolism (Wikipedia). Cardiolipin biosynthesis occurs mainly in the mitochondria, but there also exists an alternative synthesis route for CDP-diacylglycerol that takes place in the endoplasmic reticulum. This second route may supplement this pathway. All membrane-localized enzymes are coloured dark green in the image. First, dihydroxyacetone phosphate (or glycerone phosphate) from glycolysis is used by the cytosolic enzyme glycerol-3-phosphate dehydrogenase [NAD(+)] to synthesize sn-glycerol 3-phosphate. Second, the mitochondrial outer membrane enzyme glycerol-3-phosphate acyltransferase esterifies an acyl-group to the sn-1 position of sn-glycerol 3-phosphate to form 1-acyl-sn-glycerol 3-phosphate (lysophosphatidic acid or LPA). Third, the enzyme 1-acyl-sn-glycerol-3-phosphate acyltransferase converts LPA into phosphatidic acid (PA or 1,2-diacyl-sn-glycerol 3-phosphate) by esterifying an acyl-group to the sn-2 position of the glycerol backbone. PA is then transferred to the inner mitochondrial membrane to continue cardiolipin synthesis. Fourth, magnesium-dependent phosphatidate cytidylyltransferase catalyzes the conversion of PA into CDP-diacylglycerol. Fifth, CDP-diacylglycerol--glycerol-3-phosphate 3-phosphatidyltransferase synthesizes phosphatidylglycerophosphate (PGP). Sixth, phosphatidylglycerophosphatase and protein-tyrosine phosphatase dephosphorylates PGP to form phosphatidylglycerol (PG). Last, cardiolipin synthase catalyzes the synthesis of cardiolipin by transferring a phosphatidyl group from a second CDP-diacylglycerol to PG. It requires a divalent metal cation cofactor.

Proteins:
Glycerol-3-phosphate dehydrogenase [NAD(+)], cytoplasmic (GPD1, P21695); 1-Acyl-sn-glycerol-3-phosphate acyltransferase epsilon (AGPAT5, Q9NUQ2); Phosphatidate cytidylyltransferase 2 (CDS2, O95674); CDP-diacylglycerol--glycerol-3-phosphate 3-phosphatidyltransferase, mitochondrial (PGS1, Q32NB8); Phosphatidylglycerophosphatase and protein-tyrosine phosphatase 1 (PTPMT1, Q8WUK0); Cardiolipin synthase (CRLS1, Q9UJA2); Glycerol-3-phosphate acyltransferase

Genes in the diagram:
GPAM

Metabolites:
CDP-DG(i-20:0/i-21:0); Coenzyme A; Cytidine monophosphate; Cytidine triphosphate; Dihydroxyacetone phosphate; Glycerol 3-phosphate; Hydrogen Ion; Isoheptadecanoyl-CoA; LysoPA(14:0/0:0); NAD; NADH; PA(14:0/i-17:0); PG(16:0/16:0); Phosphate; Pyrophosphate; Tetradecanoyl-CoA ; Water

Reactions among these elements:
1. Dihydroxyacetone phosphate + NADH => Glycerol 3-phosphate + NAD; catalysed by Glycerol-3-phosphate dehydrogenase [NAD(+)], cytoplasmic (GPD1)
2. Tetradecanoyl-CoA  + Glycerol 3-phosphate => Coenzyme A + LysoPA(14:0/0:0); catalysed by Glycerol-3-phosphate acyltransferase (GPAM), glycerol-3-phosphate acyltransferase

References:
PMID 16678169, PMID 21173190, PMID 22409430, PMID 18238778, PMID 24549054, PMID 7772607, PMID 14702039, PMID 17974005